Organism: Bos taurus
EC: 4.1.1.65

Reactions catalysed
an L-1-Phosphatidylserine => Carbon dioxide + an L-1-Phosphatidylethanolamine
PS(16:0/16:0) => PE(16:0/16:0) + Carbon dioxide
PS(14:0/14:0) => PE(14:0/14:0) + Carbon dioxide
PS(14:0/14:1(9Z)) => PE(14:0/14:1(9Z)) + Carbon dioxide
PS(14:0/15:0) => PE(14:0/15:0) + Carbon dioxide
PS(14:0/16:0) => PE(14:0/16:0) + Carbon dioxide
PS(14:0/16:1(9Z)) => PE(14:0/16:1(9Z)) + Carbon dioxide
PS(14:0/18:0) => PE(14:0/18:0) + Carbon dioxide
PS(14:0/18:1(11Z)) => PE(14:0/18:1(11Z)) + Carbon dioxide
PS(14:0/18:1(9Z)) => PE(14:0/18:1(9Z)) + Carbon dioxide
PS(14:0/18:2(9Z,12Z)) => PE(14:0/18:2(9Z,12Z)) + Carbon dioxide
PS(14:0/18:3(6Z,9Z,12Z)) => PE(14:0/18:3(6Z,9Z,12Z)) + Carbon dioxide
PS(14:0/18:3(9Z,12Z,15Z)) => PE(14:0/18:3(9Z,12Z,15Z)) + Carbon dioxide
PS(14:0/18:4(6Z,9Z,12Z,15Z)) => PE(14:0/18:4(6Z,9Z,12Z,15Z)) + Carbon dioxide
PS(14:0/20:0) => PE(14:0/20:0) + Carbon dioxide
PS(14:0/20:1(11Z)) => PE(14:0/20:1(11Z)) + Carbon dioxide
PS(14:0/20:2(11Z,14Z)) => PE(14:0/20:2(11Z,14Z)) + Carbon dioxide
PS(14:0/20:3(5Z,8Z,11Z)) => PE(14:0/20:3(5Z,8Z,11Z)) + Carbon dioxide
PS(14:0/20:3(8Z,11Z,14Z)) => PE(14:0/20:3(8Z,11Z,14Z)) + Carbon dioxide
PS(14:0/20:4(5Z,8Z,11Z,14Z)) => PE(14:0/20:4(5Z,8Z,11Z,14Z)) + Carbon dioxide
PS(14:0/20:4(8Z,11Z,14Z,17Z)) => PE(14:0/20:4(8Z,11Z,14Z,17Z)) + Carbon dioxide
PS(14:0/20:5(5Z,8Z,11Z,14Z,17Z)) => PE(14:0/20:5(5Z,8Z,11Z,14Z,17Z)) + Carbon dioxide
PS(14:0/22:0) => PE(14:0/22:0) + Carbon dioxide
PS(14:0/22:1(13Z)) => PE(14:0/22:1(13Z)) + Carbon dioxide
PS(14:0/22:2(13Z,16Z)) => PE(14:0/22:2(13Z,16Z)) + Carbon dioxide
PS(14:0/22:4(7Z,10Z,13Z,16Z)) => PE(14:0/22:4(7Z,10Z,13Z,16Z)) + Carbon dioxide
PS(14:0/22:5(4Z,7Z,10Z,13Z,16Z)) => PE(14:0/22:5(4Z,7Z,10Z,13Z,16Z)) + Carbon dioxide
PS(14:0/22:5(7Z,10Z,13Z,16Z,19Z)) => PE(14:0/22:5(7Z,10Z,13Z,16Z,19Z)) + Carbon dioxide
PS(14:0/22:6(4Z,7Z,10Z,13Z,16Z,19Z)) => PE(14:0/22:6(4Z,7Z,10Z,13Z,16Z,19Z)) + Carbon dioxide
PS(14:0/24:0) => PE(14:0/24:0) + Carbon dioxide
PS(14:0/24:1(15Z)) => PE(14:0/24:1(15Z)) + Carbon dioxide
PS(14:1(9Z)/14:1(9Z)) => PE(14:1(9Z)/14:1(9Z)) + Carbon dioxide
PS(14:1(9Z)/15:0) => PE(14:1(9Z)/15:0) + Carbon dioxide
PS(14:1(9Z)/16:0) => PE(14:1(9Z)/16:0) + Carbon dioxide
PS(14:1(9Z)/16:1(9Z)) => PE(14:1(9Z)/16:1(9Z)) + Carbon dioxide
PS(14:1(9Z)/18:0) => PE(14:1(9Z)/18:0) + Carbon dioxide
PS(14:1(9Z)/18:1(11Z)) => PE(14:1(9Z)/18:1(11Z)) + Carbon dioxide
PS(14:1(9Z)/18:1(9Z)) => PE(14:1(9Z)/18:1(9Z)) + Carbon dioxide
PS(14:1(9Z)/18:2(9Z,12Z)) => PE(14:1(9Z)/18:2(9Z,12Z)) + Carbon dioxide
PS(14:1(9Z)/18:3(6Z,9Z,12Z)) => PE(14:1(9Z)/18:3(6Z,9Z,12Z)) + Carbon dioxide
PS(14:1(9Z)/18:3(9Z,12Z,15Z)) => PE(14:1(9Z)/18:3(9Z,12Z,15Z)) + Carbon dioxide
PS(14:1(9Z)/18:4(6Z,9Z,12Z,15Z)) => PE(14:1(9Z)/18:4(6Z,9Z,12Z,15Z)) + Carbon dioxide
PS(14:1(9Z)/20:0) => PE(14:1(9Z)/20:0) + Carbon dioxide
PS(14:1(9Z)/20:1(11Z)) => PE(14:1(9Z)/20:1(11Z)) + Carbon dioxide
PS(14:1(9Z)/20:2(11Z,14Z)) => PE(14:1(9Z)/20:2(11Z,14Z)) + Carbon dioxide
PS(14:1(9Z)/20:3(5Z,8Z,11Z)) => PE(14:1(9Z)/20:3(5Z,8Z,11Z)) + Carbon dioxide
PS(14:1(9Z)/20:3(8Z,11Z,14Z)) => PE(14:1(9Z)/20:3(8Z,11Z,14Z)) + Carbon dioxide
PS(14:1(9Z)/20:4(5Z,8Z,11Z,14Z)) => PE(14:1(9Z)/20:4(5Z,8Z,11Z,14Z)) + Carbon dioxide
PS(14:1(9Z)/20:4(8Z,11Z,14Z,17Z)) => PE(14:1(9Z)/20:4(8Z,11Z,14Z,17Z)) + Carbon dioxide
PS(14:1(9Z)/20:5(5Z,8Z,11Z,14Z,17Z)) => PE(14:1(9Z)/20:5(5Z,8Z,11Z,14Z,17Z)) + Carbon dioxide
PS(14:1(9Z)/22:0) => PE(14:1(9Z)/22:0) + Carbon dioxide
PS(14:1(9Z)/22:1(13Z)) => PE(14:1(9Z)/22:1(13Z)) + Carbon dioxide
PS(14:1(9Z)/22:2(13Z,16Z)) => PE(14:1(9Z)/22:2(13Z,16Z)) + Carbon dioxide
PS(14:1(9Z)/22:4(7Z,10Z,13Z,16Z)) => PE(14:1(9Z)/22:4(7Z,10Z,13Z,16Z)) + Carbon dioxide
PS(14:1(9Z)/22:5(4Z,7Z,10Z,13Z,16Z)) => PE(14:1(9Z)/22:5(4Z,7Z,10Z,13Z,16Z)) + Carbon dioxide
PS(14:1(9Z)/22:5(7Z,10Z,13Z,16Z,19Z)) => PE(14:1(9Z)/22:5(7Z,10Z,13Z,16Z,19Z)) + Carbon dioxide
PS(14:1(9Z)/22:6(4Z,7Z,10Z,13Z,16Z,19Z)) => PE(14:1(9Z)/22:6(4Z,7Z,10Z,13Z,16Z,19Z)) + Carbon dioxide
PS(14:1(9Z)/24:0) => PE(14:1(9Z)/24:0) + Carbon dioxide
PS(14:1(9Z)/24:1(15Z)) => PE(14:1(9Z)/24:1(15Z)) + Carbon dioxide
PS(15:0/15:0) => PE(15:0/15:0) + Carbon dioxide
PS(15:0/16:0) => PE(15:0/16:0) + Carbon dioxide
PS(15:0/16:1(9Z)) => PE(15:0/16:1(9Z)) + Carbon dioxide
PS(15:0/18:0) => PE(15:0/18:0) + Carbon dioxide
PS(15:0/18:1(11Z)) => PE(15:0/18:1(11Z)) + Carbon dioxide
PS(15:0/18:1(9Z)) => PE(15:0/18:1(9Z)) + Carbon dioxide
PS(15:0/18:2(9Z,12Z)) => PE(15:0/18:2(9Z,12Z)) + Carbon dioxide
PS(15:0/18:3(6Z,9Z,12Z)) => PE(15:0/18:3(6Z,9Z,12Z)) + Carbon dioxide
PS(15:0/18:3(9Z,12Z,15Z)) => PE(15:0/18:3(9Z,12Z,15Z)) + Carbon dioxide
PS(15:0/18:4(6Z,9Z,12Z,15Z)) => PE(15:0/18:4(6Z,9Z,12Z,15Z)) + Carbon dioxide
PS(15:0/20:0) => PE(15:0/20:0) + Carbon dioxide
PS(15:0/20:1(11Z)) => PE(15:0/20:1(11Z)) + Carbon dioxide
PS(15:0/20:2(11Z,14Z)) => PE(15:0/20:2(11Z,14Z)) + Carbon dioxide
PS(15:0/20:3(5Z,8Z,11Z)) => PE(15:0/20:3(5Z,8Z,11Z)) + Carbon dioxide
PS(15:0/20:3(8Z,11Z,14Z)) => PE(15:0/20:3(8Z,11Z,14Z)) + Carbon dioxide
PS(15:0/20:4(5Z,8Z,11Z,14Z)) => PE(15:0/20:4(5Z,8Z,11Z,14Z)) + Carbon dioxide
PS(15:0/20:4(8Z,11Z,14Z,17Z)) => PE(15:0/20:4(8Z,11Z,14Z,17Z)) + Carbon dioxide
PS(15:0/20:5(5Z,8Z,11Z,14Z,17Z)) => PE(15:0/20:5(5Z,8Z,11Z,14Z,17Z)) + Carbon dioxide
PS(15:0/22:0) => PE(15:0/22:0) + Carbon dioxide
PS(15:0/22:1(13Z)) => PE(15:0/22:1(13Z)) + Carbon dioxide
PS(15:0/22:2(13Z,16Z)) => PE(15:0/22:2(13Z,16Z)) + Carbon dioxide
PS(15:0/22:4(7Z,10Z,13Z,16Z)) => PE(15:0/22:4(7Z,10Z,13Z,16Z)) + Carbon dioxide
PS(15:0/22:5(4Z,7Z,10Z,13Z,16Z)) => PE(15:0/22:5(4Z,7Z,10Z,13Z,16Z)) + Carbon dioxide
PS(15:0/22:5(7Z,10Z,13Z,16Z,19Z)) => PE(15:0/22:5(7Z,10Z,13Z,16Z,19Z)) + Carbon dioxide
PS(15:0/22:6(4Z,7Z,10Z,13Z,16Z,19Z)) => PE(15:0/22:6(4Z,7Z,10Z,13Z,16Z,19Z)) + Carbon dioxide
PS(15:0/24:0) => PE(15:0/24:0) + Carbon dioxide
PS(15:0/24:1(15Z)) => PE(15:0/24:1(15Z)) + Carbon dioxide
PS(16:0/16:1(9Z)) => PE(16:0/16:1(9Z)) + Carbon dioxide
PS(16:0/18:0) => PE(16:0/18:0) + Carbon dioxide
PS(16:0/18:1(11Z)) => PE(16:0/18:1(11Z)) + Carbon dioxide
PS(16:0/18:1(9Z)) => PE(16:0/18:1(9Z)) + Carbon dioxide
PS(16:0/18:2(9Z,12Z)) => PE(16:0/18:2(9Z,12Z)) + Carbon dioxide
PS(16:0/18:3(6Z,9Z,12Z)) => PE(16:0/18:3(6Z,9Z,12Z)) + Carbon dioxide
PS(16:0/18:3(9Z,12Z,15Z)) => PE(16:0/18:3(9Z,12Z,15Z)) + Carbon dioxide
PS(16:0/18:4(6Z,9Z,12Z,15Z)) => PE(16:0/18:4(6Z,9Z,12Z,15Z)) + Carbon dioxide
PS(16:0/20:0) => PE(16:0/20:0) + Carbon dioxide
PS(16:0/20:1(11Z)) => PE(16:0/20:1(11Z)) + Carbon dioxide
PS(16:0/20:2(11Z,14Z)) => PE(16:0/20:2(11Z,14Z)) + Carbon dioxide
PS(16:0/20:3(5Z,8Z,11Z)) => PE(16:0/20:3(5Z,8Z,11Z)) + Carbon dioxide
PS(16:0/20:3(8Z,11Z,14Z)) => PE(16:0/20:3(8Z,11Z,14Z)) + Carbon dioxide
PS(16:0/20:4(5Z,8Z,11Z,14Z)) => PE(16:0/20:4(5Z,8Z,11Z,14Z)) + Carbon dioxide
PS(16:0/20:4(8Z,11Z,14Z,17Z)) => PE(16:0/20:4(8Z,11Z,14Z,17Z)) + Carbon dioxide
PS(16:0/20:5(5Z,8Z,11Z,14Z,17Z)) => PE(16:0/20:5(5Z,8Z,11Z,14Z,17Z)) + Carbon dioxide
PS(16:0/22:0) => PE(16:0/22:0) + Carbon dioxide
PS(16:0/22:1(13Z)) => PE(16:0/22:1(13Z)) + Carbon dioxide
PS(16:0/22:2(13Z,16Z)) => PE(16:0/22:2(13Z,16Z)) + Carbon dioxide
PS(16:0/22:4(7Z,10Z,13Z,16Z)) => PE(16:0/22:4(7Z,10Z,13Z,16Z)) + Carbon dioxide
PS(16:0/22:5(4Z,7Z,10Z,13Z,16Z)) => PE(16:0/22:5(4Z,7Z,10Z,13Z,16Z)) + Carbon dioxide
PS(16:0/22:5(7Z,10Z,13Z,16Z,19Z)) => PE(16:0/22:5(7Z,10Z,13Z,16Z,19Z)) + Carbon dioxide
PS(16:0/22:6(4Z,7Z,10Z,13Z,16Z,19Z)) => PE(16:0/22:6(4Z,7Z,10Z,13Z,16Z,19Z)) + Carbon dioxide
PS(16:0/24:0) => PE(16:0/24:0) + Carbon dioxide
PS(16:0/24:1(15Z)) => PE(16:0/24:1(15Z)) + Carbon dioxide
PS(16:1(9Z)/16:1(9Z)) => PE(16:1(9Z)/16:1(9Z)) + Carbon dioxide
PS(16:1(9Z)/18:0) => PE(16:1(9Z)/18:0) + Carbon dioxide
PS(16:1(9Z)/18:1(11Z)) => PE(16:1(9Z)/18:1(11Z)) + Carbon dioxide
PS(16:1(9Z)/18:1(9Z)) => PE(16:1(9Z)/18:1(9Z)) + Carbon dioxide
PS(16:1(9Z)/18:2(9Z,12Z)) => PE(16:1(9Z)/18:2(9Z,12Z)) + Carbon dioxide
PS(16:1(9Z)/18:3(6Z,9Z,12Z)) => PE(16:1(9Z)/18:3(6Z,9Z,12Z)) + Carbon dioxide
PS(16:1(9Z)/18:3(9Z,12Z,15Z)) => PE(16:1(9Z)/18:3(9Z,12Z,15Z)) + Carbon dioxide
PS(16:1(9Z)/18:4(6Z,9Z,12Z,15Z)) => PE(16:1(9Z)/18:4(6Z,9Z,12Z,15Z)) + Carbon dioxide
PS(16:1(9Z)/20:0) => PE(16:1(9Z)/20:0) + Carbon dioxide
PS(16:1(9Z)/20:1(11Z)) => PE(16:1(9Z)/20:1(11Z)) + Carbon dioxide
PS(16:1(9Z)/20:2(11Z,14Z)) => PE(16:1(9Z)/20:2(11Z,14Z)) + Carbon dioxide
PS(16:1(9Z)/20:3(5Z,8Z,11Z)) => PE(16:1(9Z)/20:3(5Z,8Z,11Z)) + Carbon dioxide
PS(16:1(9Z)/20:3(8Z,11Z,14Z)) => PE(16:1(9Z)/20:3(8Z,11Z,14Z)) + Carbon dioxide
PS(16:1(9Z)/20:4(5Z,8Z,11Z,14Z)) => PE(16:1(9Z)/20:4(5Z,8Z,11Z,14Z)) + Carbon dioxide
PS(16:1(9Z)/20:4(8Z,11Z,14Z,17Z)) => PE(16:1(9Z)/20:4(8Z,11Z,14Z,17Z)) + Carbon dioxide
PS(16:1(9Z)/20:5(5Z,8Z,11Z,14Z,17Z)) => PE(16:1(9Z)/20:5(5Z,8Z,11Z,14Z,17Z)) + Carbon dioxide
PS(16:1(9Z)/22:0) => PE(16:1(9Z)/22:0) + Carbon dioxide
PS(16:1(9Z)/22:1(13Z)) => PE(16:1(9Z)/22:1(13Z)) + Carbon dioxide
PS(16:1(9Z)/22:2(13Z,16Z)) => PE(16:1(9Z)/22:2(13Z,16Z)) + Carbon dioxide
PS(16:1(9Z)/22:4(7Z,10Z,13Z,16Z)) => PE(16:1(9Z)/22:4(7Z,10Z,13Z,16Z)) + Carbon dioxide
PS(16:1(9Z)/22:5(4Z,7Z,10Z,13Z,16Z)) => PE(16:1(9Z)/22:5(4Z,7Z,10Z,13Z,16Z)) + Carbon dioxide
PS(16:1(9Z)/22:5(7Z,10Z,13Z,16Z,19Z)) => PE(16:1(9Z)/22:5(7Z,10Z,13Z,16Z,19Z)) + Carbon dioxide
PS(16:1(9Z)/22:6(4Z,7Z,10Z,13Z,16Z,19Z)) => PE(16:1(9Z)/22:6(4Z,7Z,10Z,13Z,16Z,19Z)) + Carbon dioxide
PS(16:1(9Z)/24:0) => PE(16:1(9Z)/24:0) + Carbon dioxide
PS(16:1(9Z)/24:1(15Z)) => PE(16:1(9Z)/24:1(15Z)) + Carbon dioxide
PS(18:0/18:0) => PE(18:0/18:0) + Carbon dioxide
PS(18:0/18:1(11Z)) => PE(18:0/18:1(11Z)) + Carbon dioxide
PS(18:0/18:1(9Z)) => PE(18:0/18:1(9Z)) + Carbon dioxide
PS(18:0/18:2(9Z,12Z)) => PE(18:0/18:2(9Z,12Z)) + Carbon dioxide
PS(18:0/18:3(6Z,9Z,12Z)) => PE(18:0/18:3(6Z,9Z,12Z)) + Carbon dioxide
PS(18:0/18:3(9Z,12Z,15Z)) => PE(18:0/18:3(9Z,12Z,15Z)) + Carbon dioxide
PS(18:0/18:4(6Z,9Z,12Z,15Z)) => PE(18:0/18:4(6Z,9Z,12Z,15Z)) + Carbon dioxide
PS(18:0/20:0) => PE(18:0/20:0) + Carbon dioxide
PS(18:0/20:1(11Z)) => PE(18:0/20:1(11Z)) + Carbon dioxide
PS(18:0/20:2(11Z,14Z)) => PE(18:0/20:2(11Z,14Z)) + Carbon dioxide
PS(18:0/20:3(5Z,8Z,11Z)) => PE(18:0/20:3(5Z,8Z,11Z)) + Carbon dioxide
PS(18:0/20:3(8Z,11Z,14Z)) => PE(18:0/20:3(8Z,11Z,14Z)) + Carbon dioxide
PS(18:0/20:4(5Z,8Z,11Z,14Z)) => PE(18:0/20:4(5Z,8Z,11Z,14Z)) + Carbon dioxide
PS(18:0/20:4(8Z,11Z,14Z,17Z)) => PE(18:0/20:4(8Z,11Z,14Z,17Z)) + Carbon dioxide
PS(18:0/20:5(5Z,8Z,11Z,14Z,17Z)) => PE(18:0/20:5(5Z,8Z,11Z,14Z,17Z)) + Carbon dioxide
PS(18:0/22:0) => PE(18:0/22:0) + Carbon dioxide
PS(18:0/22:1(13Z)) => PE(18:0/22:1(13Z)) + Carbon dioxide
PS(18:0/22:2(13Z,16Z)) => PE(18:0/22:2(13Z,16Z)) + Carbon dioxide
PS(18:0/22:4(7Z,10Z,13Z,16Z)) => PE(18:0/22:4(7Z,10Z,13Z,16Z)) + Carbon dioxide
PS(18:0/22:5(4Z,7Z,10Z,13Z,16Z)) => PE(18:0/22:5(4Z,7Z,10Z,13Z,16Z)) + Carbon dioxide
PS(18:0/22:5(7Z,10Z,13Z,16Z,19Z)) => PE(18:0/22:5(7Z,10Z,13Z,16Z,19Z)) + Carbon dioxide
PS(18:0/22:6(4Z,7Z,10Z,13Z,16Z,19Z)) => PE(18:0/22:6(4Z,7Z,10Z,13Z,16Z,19Z)) + Carbon dioxide
PS(18:0/24:0) => PE(18:0/24:0) + Carbon dioxide
PS(18:0/24:1(15Z)) => PE(18:0/24:1(15Z)) + Carbon dioxide
PS(18:1(11Z)/18:1(11Z)) => PE(18:1(11Z)/18:1(11Z)) + Carbon dioxide
PS(18:1(11Z)/18:1(9Z)) => PE(18:1(11Z)/18:1(9Z)) + Carbon dioxide
PS(18:1(11Z)/18:2(9Z,12Z)) => PE(18:1(11Z)/18:2(9Z,12Z)) + Carbon dioxide
PS(18:1(11Z)/18:3(6Z,9Z,12Z)) => PE(18:1(11Z)/18:3(6Z,9Z,12Z)) + Carbon dioxide
PS(18:1(11Z)/18:3(9Z,12Z,15Z)) => PE(18:1(11Z)/18:3(9Z,12Z,15Z)) + Carbon dioxide
PS(18:1(11Z)/18:4(6Z,9Z,12Z,15Z)) => PE(18:1(11Z)/18:4(6Z,9Z,12Z,15Z)) + Carbon dioxide
PS(18:1(11Z)/20:0) => PE(18:1(11Z)/20:0) + Carbon dioxide
PS(18:1(11Z)/20:1(11Z)) => PE(18:1(11Z)/20:1(11Z)) + Carbon dioxide
PS(18:1(11Z)/20:2(11Z,14Z)) => PE(18:1(11Z)/20:2(11Z,14Z)) + Carbon dioxide
PS(18:1(11Z)/20:3(5Z,8Z,11Z)) => PE(18:1(11Z)/20:3(5Z,8Z,11Z)) + Carbon dioxide
PS(18:1(11Z)/20:3(8Z,11Z,14Z)) => PE(18:1(11Z)/20:3(8Z,11Z,14Z)) + Carbon dioxide
PS(18:1(11Z)/20:4(5Z,8Z,11Z,14Z)) => PE(18:1(11Z)/20:4(5Z,8Z,11Z,14Z)) + Carbon dioxide
PS(18:1(11Z)/20:4(8Z,11Z,14Z,17Z)) => PE(18:1(11Z)/20:4(8Z,11Z,14Z,17Z)) + Carbon dioxide
PS(18:1(11Z)/20:5(5Z,8Z,11Z,14Z,17Z)) => PE(18:1(11Z)/20:5(5Z,8Z,11Z,14Z,17Z)) + Carbon dioxide
PS(18:1(11Z)/22:0) => PE(18:1(11Z)/22:0) + Carbon dioxide
PS(18:1(11Z)/22:1(13Z)) => PE(18:1(11Z)/22:1(13Z)) + Carbon dioxide
PS(18:1(11Z)/22:2(13Z,16Z)) => PE(18:1(11Z)/22:2(13Z,16Z)) + Carbon dioxide
PS(18:1(11Z)/22:4(7Z,10Z,13Z,16Z)) => PE(18:1(11Z)/22:4(7Z,10Z,13Z,16Z)) + Carbon dioxide
PS(18:1(11Z)/22:5(4Z,7Z,10Z,13Z,16Z)) => PE(18:1(11Z)/22:5(4Z,7Z,10Z,13Z,16Z)) + Carbon dioxide
PS(18:1(11Z)/22:5(7Z,10Z,13Z,16Z,19Z)) => PE(18:1(11Z)/22:5(7Z,10Z,13Z,16Z,19Z)) + Carbon dioxide
PS(18:1(11Z)/22:6(4Z,7Z,10Z,13Z,16Z,19Z)) => PE(18:1(11Z)/22:6(4Z,7Z,10Z,13Z,16Z,19Z)) + Carbon dioxide
PS(18:1(11Z)/24:0) => PE(18:1(11Z)/24:0) + Carbon dioxide
PS(18:1(11Z)/24:1(15Z)) => PE(18:1(11Z)/24:1(15Z)) + Carbon dioxide
PS(18:1(9Z)/18:1(9Z)) => PE(18:1(9Z)/18:1(9Z)) + Carbon dioxide
PS(18:1(9Z)/18:2(9Z,12Z)) => PE(18:1(9Z)/18:2(9Z,12Z)) + Carbon dioxide
PS(18:1(9Z)/18:3(6Z,9Z,12Z)) => PE(18:1(9Z)/18:3(6Z,9Z,12Z)) + Carbon dioxide
PS(18:1(9Z)/18:3(9Z,12Z,15Z)) => PE(18:1(9Z)/18:3(9Z,12Z,15Z)) + Carbon dioxide
PS(18:1(9Z)/18:4(6Z,9Z,12Z,15Z)) => PE(18:1(9Z)/18:4(6Z,9Z,12Z,15Z)) + Carbon dioxide
PS(18:1(9Z)/20:0) => PE(18:1(9Z)/20:0) + Carbon dioxide
PS(18:1(9Z)/20:1(11Z)) => PE(18:1(9Z)/20:1(11Z)) + Carbon dioxide
PS(18:1(9Z)/20:2(11Z,14Z)) => PE(18:1(9Z)/20:2(11Z,14Z)) + Carbon dioxide
PS(18:1(9Z)/20:3(5Z,8Z,11Z)) => PE(18:1(9Z)/20:3(5Z,8Z,11Z)) + Carbon dioxide
PS(18:1(9Z)/20:3(8Z,11Z,14Z)) => PE(18:1(9Z)/20:3(8Z,11Z,14Z)) + Carbon dioxide
PS(18:1(9Z)/20:4(5Z,8Z,11Z,14Z)) => PE(18:1(9Z)/20:4(5Z,8Z,11Z,14Z)) + Carbon dioxide
PS(18:1(9Z)/20:4(8Z,11Z,14Z,17Z)) => PE(18:1(9Z)/20:4(8Z,11Z,14Z,17Z)) + Carbon dioxide
PS(18:1(9Z)/20:5(5Z,8Z,11Z,14Z,17Z)) => PE(18:1(9Z)/20:5(5Z,8Z,11Z,14Z,17Z)) + Carbon dioxide
PS(18:1(9Z)/22:0) => PE(18:1(9Z)/22:0) + Carbon dioxide
PS(18:1(9Z)/22:1(13Z)) => PE(18:1(9Z)/22:1(13Z)) + Carbon dioxide
PS(18:1(9Z)/22:2(13Z,16Z)) => PE(18:1(9Z)/22:2(13Z,16Z)) + Carbon dioxide
PS(18:1(9Z)/22:4(7Z,10Z,13Z,16Z)) => PE(18:1(9Z)/22:4(7Z,10Z,13Z,16Z)) + Carbon dioxide
PS(18:1(9Z)/22:5(4Z,7Z,10Z,13Z,16Z)) => PE(18:1(9Z)/22:5(4Z,7Z,10Z,13Z,16Z)) + Carbon dioxide
PS(18:1(9Z)/22:5(7Z,10Z,13Z,16Z,19Z)) => PE(18:1(9Z)/22:5(7Z,10Z,13Z,16Z,19Z)) + Carbon dioxide
PS(18:1(9Z)/22:6(4Z,7Z,10Z,13Z,16Z,19Z)) => PE(18:1(9Z)/22:6(4Z,7Z,10Z,13Z,16Z,19Z)) + Carbon dioxide
PS(18:1(9Z)/24:0) => PE(18:1(9Z)/24:0) + Carbon dioxide
PS(18:1(9Z)/24:1(15Z)) => PE(18:1(9Z)/24:1(15Z)) + Carbon dioxide
PS(18:2(9Z,12Z)/18:2(9Z,12Z)) => PE(18:2(9Z,12Z)/18:2(9Z,12Z)) + Carbon dioxide
PS(18:2(9Z,12Z)/18:3(6Z,9Z,12Z)) => PE(18:2(9Z,12Z)/18:3(6Z,9Z,12Z)) + Carbon dioxide
PS(18:2(9Z,12Z)/18:3(9Z,12Z,15Z)) => PE(18:2(9Z,12Z)/18:3(9Z,12Z,15Z)) + Carbon dioxide
PS(18:2(9Z,12Z)/18:4(6Z,9Z,12Z,15Z)) => PE(18:2(9Z,12Z)/18:4(6Z,9Z,12Z,15Z)) + Carbon dioxide
PS(18:2(9Z,12Z)/20:0) => PE(18:2(9Z,12Z)/20:0) + Carbon dioxide
PS(18:2(9Z,12Z)/20:1(11Z)) => PE(18:2(9Z,12Z)/20:1(11Z)) + Carbon dioxide
PS(18:2(9Z,12Z)/20:2(11Z,14Z)) => PE(18:2(9Z,12Z)/20:2(11Z,14Z)) + Carbon dioxide
PS(18:2(9Z,12Z)/20:3(5Z,8Z,11Z)) => PE(18:2(9Z,12Z)/20:3(5Z,8Z,11Z)) + Carbon dioxide
PS(18:2(9Z,12Z)/20:3(8Z,11Z,14Z)) => PE(18:2(9Z,12Z)/20:3(8Z,11Z,14Z)) + Carbon dioxide
PS(18:2(9Z,12Z)/20:4(5Z,8Z,11Z,14Z)) => PE(18:2(9Z,12Z)/20:4(5Z,8Z,11Z,14Z)) + Carbon dioxide
PS(18:2(9Z,12Z)/20:4(8Z,11Z,14Z,17Z)) => PE(18:2(9Z,12Z)/20:4(8Z,11Z,14Z,17Z)) + Carbon dioxide
PS(18:2(9Z,12Z)/20:5(5Z,8Z,11Z,14Z,17Z)) => PE(18:2(9Z,12Z)/20:5(5Z,8Z,11Z,14Z,17Z)) + Carbon dioxide
PS(18:2(9Z,12Z)/22:0) => PE(18:2(9Z,12Z)/22:0) + Carbon dioxide
PS(18:2(9Z,12Z)/22:1(13Z)) => PE(18:2(9Z,12Z)/22:1(13Z)) + Carbon dioxide
PS(18:2(9Z,12Z)/22:2(13Z,16Z)) => PE(18:2(9Z,12Z)/22:2(13Z,16Z)) + Carbon dioxide
PS(18:2(9Z,12Z)/22:4(7Z,10Z,13Z,16Z)) => PE(18:2(9Z,12Z)/22:4(7Z,10Z,13Z,16Z)) + Carbon dioxide
PS(18:2(9Z,12Z)/22:5(4Z,7Z,10Z,13Z,16Z)) => PE(18:2(9Z,12Z)/22:5(4Z,7Z,10Z,13Z,16Z)) + Carbon dioxide
PS(18:2(9Z,12Z)/22:5(7Z,10Z,13Z,16Z,19Z)) => PE(18:2(9Z,12Z)/22:5(7Z,10Z,13Z,16Z,19Z)) + Carbon dioxide
PS(18:2(9Z,12Z)/22:6(4Z,7Z,10Z,13Z,16Z,19Z)) => PE(18:2(9Z,12Z)/22:6(4Z,7Z,10Z,13Z,16Z,19Z)) + Carbon dioxide
PS(18:2(9Z,12Z)/24:0) => PE(18:2(9Z,12Z)/24:0) + Carbon dioxide
PS(18:2(9Z,12Z)/24:1(15Z)) => PE(18:2(9Z,12Z)/24:1(15Z)) + Carbon dioxide
PS(18:3(6Z,9Z,12Z)/18:3(6Z,9Z,12Z)) => PE(18:3(6Z,9Z,12Z)/18:3(6Z,9Z,12Z)) + Carbon dioxide
PS(18:3(6Z,9Z,12Z)/18:3(9Z,12Z,15Z)) => PE(18:3(6Z,9Z,12Z)/18:3(9Z,12Z,15Z)) + Carbon dioxide
PS(18:3(6Z,9Z,12Z)/18:4(6Z,9Z,12Z,15Z)) => PE(18:3(6Z,9Z,12Z)/18:4(6Z,9Z,12Z,15Z)) + Carbon dioxide
PS(18:3(6Z,9Z,12Z)/20:0) => PE(18:3(6Z,9Z,12Z)/20:0) + Carbon dioxide
PS(18:3(6Z,9Z,12Z)/20:1(11Z)) => PE(18:3(6Z,9Z,12Z)/20:1(11Z)) + Carbon dioxide
PS(18:3(6Z,9Z,12Z)/20:2(11Z,14Z)) => PE(18:3(6Z,9Z,12Z)/20:2(11Z,14Z)) + Carbon dioxide
PS(18:3(6Z,9Z,12Z)/20:3(5Z,8Z,11Z)) => PE(18:3(6Z,9Z,12Z)/20:3(5Z,8Z,11Z)) + Carbon dioxide
PS(18:3(6Z,9Z,12Z)/20:3(8Z,11Z,14Z)) => PE(18:3(6Z,9Z,12Z)/20:3(8Z,11Z,14Z)) + Carbon dioxide
PS(18:3(6Z,9Z,12Z)/20:4(5Z,8Z,11Z,14Z)) => PE(18:3(6Z,9Z,12Z)/20:4(5Z,8Z,11Z,14Z)) + Carbon dioxide
PS(18:3(6Z,9Z,12Z)/20:4(8Z,11Z,14Z,17Z)) => PE(18:3(6Z,9Z,12Z)/20:4(8Z,11Z,14Z,17Z)) + Carbon dioxide
PS(18:3(6Z,9Z,12Z)/20:5(5Z,8Z,11Z,14Z,17Z)) => PE(18:3(6Z,9Z,12Z)/20:5(5Z,8Z,11Z,14Z,17Z)) + Carbon dioxide
PS(18:3(6Z,9Z,12Z)/22:0) => PE(18:3(6Z,9Z,12Z)/22:0) + Carbon dioxide
PS(18:3(6Z,9Z,12Z)/22:1(13Z)) => PE(18:3(6Z,9Z,12Z)/22:1(13Z)) + Carbon dioxide
PS(18:3(6Z,9Z,12Z)/22:2(13Z,16Z)) => PE(18:3(6Z,9Z,12Z)/22:2(13Z,16Z)) + Carbon dioxide
PS(18:3(6Z,9Z,12Z)/22:4(7Z,10Z,13Z,16Z)) => PE(18:3(6Z,9Z,12Z)/22:4(7Z,10Z,13Z,16Z)) + Carbon dioxide
PS(18:3(6Z,9Z,12Z)/22:5(4Z,7Z,10Z,13Z,16Z)) => PE(18:3(6Z,9Z,12Z)/22:5(4Z,7Z,10Z,13Z,16Z)) + Carbon dioxide
PS(18:3(6Z,9Z,12Z)/22:5(7Z,10Z,13Z,16Z,19Z)) => PE(18:3(6Z,9Z,12Z)/22:5(7Z,10Z,13Z,16Z,19Z)) + Carbon dioxide
PS(18:3(6Z,9Z,12Z)/22:6(4Z,7Z,10Z,13Z,16Z,19Z)) => PE(18:3(6Z,9Z,12Z)/22:6(4Z,7Z,10Z,13Z,16Z,19Z)) + Carbon dioxide

Enzyme or complex: Phosphatidylserine decarboxylase (Phosphatidylserine decarboxylase proenzyme, mitochondrial, PISD, UniProt Q58DH2) (part 1 of 2)